output_pathwaytools_LF82 (PaulineGHG/aucomana): UMP biosynthesis I
Organism: an organism or community that the file does not name
5 reactions and 7 genes.

1. Carbamoyl-phosphate synthase (CARBPSYN-RXN)
   2 ATP + hydrogencarbonate + L-glutamine + H2O → L-glutamate + carbamoyl phosphate + 2 ADP + phosphate + 2 H+  (cytosol)
   Genes: (LF82_0265) or (LF82_0266)

2. Aspartate carbamoyltransferase (ASPCARBTRANS-RXN)
   L-aspartate + carbamoyl phosphate ⇌ H+ + phosphate + N-carbamoyl-L-aspartate  (cytosol)
   Genes: (LF82_1791) or (LF82_1798)

3. Dihydroorotase (DIHYDROOROT-RXN)
   (S)-dihydroorotate + H2O ⇌ H+ + N-carbamoyl-L-aspartate  (cytosol)
   Genes: LF82_1792

4. Orotate phosphoribosyltransferase (OROPRIBTRANS-RXN)
   orotidine 5'-phosphate + diphosphate ⇌ 5-phospho-α-D-ribose 1-diphosphate + orotate  (cytosol)
   Genes: LF82_1794

5. Orotidine 5'-phosphate decarboxylase (OROTPDECARB-RXN)
   H+ + orotidine 5'-phosphate → CO2 + UMP  (cytosol)
   Genes: LF82_1795